SRR9275195.asm1 (Gibbons-Lab/2021_microbiome_course_data): Methionine Metabolism
Organism: an organism or community that the file does not name
28 reactions and 18 genes.
The model file names no subsystems; reactions are grouped by the subsystem or pathway that their identifiers have in BiGG, VMH, KEGG or MetaCyc, so a group may be only a fragment of its pathway.

reaction | equation | compartment | EC | gene rule | PMID
Acireductone dioxygenase | 1,2-Dihydroxy-5-(methylthio)pent-1-en-3-one + O2 => 4-Methylthio-2-oxobutanoate + Formate + H+ | cytosol | 1.13.11.54 | - | -
Methionine transaminase | 4-Methylthio-2-oxobutanoate + L-Glutamate <=> 2-Oxoglutarate + H+ + L-Methionine | cytosol | 2.6.1.5, 2.6.1.57 | k141_21_50 | -
Methionine adenosyltransferase | ATP + H2O + L-Methionine => S-Adenosyl-L-methionine + Phosphate + Diphosphate | cytosol | 2.5.1.6 | k141_20_54 | -
Cytosine 5 methyltransferase | S-Adenosyl-L-methionine + Cytosine <=> 5-Methylcytosine + S-Adenosyl-L-homocysteine + H+ | cytosol | 2.1.1.37 | - | -
S-adenosylhomocysteine nucleosidase | S-Adenosyl-L-homocysteine + H2O => Adenine + S-Ribosyl-L-homocysteine | cytosol | 3.2.2.9 | k141_43_41 or k141_45_191 | -
S-ribosylhomocysteine cleavage enzyme | S-Ribosyl-L-homocysteine => 4,5-dihydroxy-2,3-pentanedione + L-Homocysteine | cytosol | 4.4.1.21 | k141_45_196 | -
Adenosylhomocysteinase | S-Adenosyl-L-homocysteine + H2O <=> Adenosine + L-Homocysteine | cytosol | 3.3.1.1 | k141_45_157 | -
Cystathionine beta synthase | L-Homocysteine + L-Serine => L-Cystathionine + H2O | cytosol | 4.2.1.22 | k141_45_200 | -
Cystathionine g lyase | L-Cystathionine + H2O => 2-Oxobutanoate + L-Cysteine + Ammonium | cytosol | 4.4.1.1 | k141_11_45 or k141_45_199 | -
Metb1 (rev) | O Acetyl L homoserine + L-Cysteine <=> Acetate + L-Cystathionine + H+ | cytosol | 2.5.1.48 | k141_11_45 | -
HCYSS2 | Acetate + H+ + L-Homocysteine + Sulfite + Oxidized thioredoxin => O Acetyl L homoserine + Reduced thioredoxin + Thiosulfate | cytosol | - | k141_36_32 | -
O acetylhomoserine  thiol  lyase | O Acetyl L homoserine + Methanethiol => Acetate + H+ + L-Methionine | cytosol | 2.5.1.49 | k141_36_32 | -
Methionine g lyase | H2O + L-Methionine => 2-Oxobutanoate + Methanethiol + Ammonium | cytosol | 4.4.1.11 | k141_11_45 or k141_36_32 or k141_45_199 | -
MS_1 | L-Homocysteine + 5 Methyltetrahydropteroyltri L glutamate C25H36N8O12 <=> Tetrahydropteroyltri L glutamate C24H34N8O12 + L-Methionine | cytosol | - | k141_45_75 | -
O acetylhomoserine  thiol  lyase | O Acetyl L homoserine + Hydrogen sulfide => Acetate + H+ + L-Homocysteine | cytosol | 2.5.1.49 | k141_11_45 or k141_36_32 | -
Homocysteine S-methyltransferase | S-Adenosyl-L-methionine + L-Homocysteine => S-Adenosyl-L-homocysteine + H+ + L-Methionine | cytosol | 2.1.1.10 | k141_3_136 | -
Homocysteine Methyltransferase | L-Homocysteine + S-Methyl-L-methionine => H+ + 2 L-Methionine | cytosol | 2.1.1.10 | - | -
Methionine synthase | 5-Methyltetrahydrofolate + L-Homocysteine => H+ + L-Methionine + 5,6,7,8-Tetrahydrofolate | cytosol | 2.1.1.13 | k141_9_12 | -
5 methyltetrahydropteroyltriglutamate homocysteine S methyltransferase | L-Homocysteine + 5 Methyltetrahydropteroyltri L glutamate C25H36N8O12 => Tetrahydropteroyltri L glutamate C24H34N8O12 + L-Methionine | cytosol | 2.1.1.14 | k141_9_12 | -
O succinylhomoserine lyase  H2S | Hydrogen sulfide + O-Succinyl-L-homoserine <=> L-Homocysteine + Succinate + H+ | cytosol | 2.5.1.-, 2.5.1.48 | k141_11_45 or k141_45_199 | -
O-succinylhomoserine lyase (H2S) | Hydrogen sulfide + O-Succinyl-L-homoserine <=> H+ + L-Homocysteine + Succinate | cytosol | 2.5.1.-, 2.5.1.48 | k141_11_45 or k141_36_32 | -
L-methionine-S-oxide reductase | L-Methionine Sulfoxide + Reduced thioredoxin => H2O + L-Methionine + Oxidized thioredoxin | cytosol | 1.8.4.13, 1.8.4.14 | k141_21_111 | -
L-methionine-R-sulfoxide reductase | L-methionine-R-sulfoxide + Reduced thioredoxin => H2O + L-Methionine + Oxidized thioredoxin | cytosol | 1.8.4.14 | k141_21_111 | -
Cystathionine b-lyase | L-Cystathionine + H2O => L-Homocysteine + Ammonium + Pyruvate | cytosol | 4.4.1.8 | k141_11_45 or k141_20_47 or k141_30_24 or k141_45_199 or k141_9_28 | -
O-succinylhomoserine lyase (L-cysteine) | L-Cysteine + O-Succinyl-L-homoserine => L-Cystathionine + H+ + Succinate | cytosol | 2.5.1.48 | k141_11_45 or k141_36_32 or k141_45_199 | -
Homoserine O trans acetylase | Acetyl-CoA + L-Homoserine => O Acetyl L homoserine + CoA | cytosol | 2.3.1.31 | k141_14_120 or k141_36_32 | -
Homoserine O-succinyltransferase | L-Homoserine + Succinyl-CoA => CoA + O-Succinyl-L-homoserine | cytosol | 2.3.1.46 | k141_14_120 | -
O succinylhomoserine lyase  elimination   reversible | H2O + O-Succinyl-L-homoserine => 2-Oxobutanoate + H+ + Ammonium + Succinate | cytosol | 2.5.1.48, 4.2.99.9 | k141_11_45 or k141_45_199 | -